One subsystem of 1496.3138.PATRIC.KEGGprot.bhi (csbl/cdifficile_diet_interactions), a genome-scale metabolic model of an organism or community that the file does not name: 9 reactions and 23 genes.
The model file names no subsystems; reactions are grouped by the subsystem or pathway that their identifiers have in BiGG, VMH, KEGG or MetaCyc, so a group may be only a fragment of its pathway.
Identifiers like cck:Ccar_10345 are KEGG genes, often of other species, which seem to stand in for this genome's matching genes.

1. Glyoxalase Ii, EC 3.1.2.6
   (R)-S-Lactoylglutathione + H2O <=> GSH + D-Lactate + H+  (cytosol)
   Genes: cck:Ccar_10345 or asul:DFR86_10350 or cdf:CD630_27420 or haxi:HAALTHF_35130n or dpi:BN4_11624 or aaq:AOC05_04190 or ckl:CKL_3322 or mett:CIT01_07950 or roc:HF520_14930

2. (R)-S-Lactoylglutathione methylglyoxal-lyase (isomerizing), EC 4.4.1.5
   (R)-S-Lactoylglutathione <=> 2-Oxopropanal + GSH  (cytosol)
   Genes: efc:EFAU004_01644 or cdf:CD630_11340 or pdu:PDUR_27595 or pdc:CDIF630_03933

3. Lactate Racemase, EC 5.1.2.1
   L-Lactate <=> D-Lactate  (cytosol)
   Genes: cdf:CD630_11700

4. D-Lactate Dehydrogenase, EC 1.1.1.28
   NAD + D-Lactate <=> NADH + Pyruvate + H+  (cytosol)
   Genes: cdf:CD630_03940

5. Ppdk, EC 2.7.9.1
   ATP + Phosphate + Pyruvate => PPi + AMP + Phosphoenolpyruvate + 2 H+  (cytosol)
   Genes: cdc:CD196_2254

6. NTP:pyruvate O2-phosphotransferase, EC 2.7.1.40
   NTP + Pyruvate <=> NDP + Phosphoenolpyruvate + H+  (cytosol)
   Genes: cdc:CD196_3170

7. Pyruvate Formate Lyase, EC 2.3.1.54
   CoA + Pyruvate <=> Acetyl-CoA + Formate  (cytosol)
   Genes: cazo:G3A45_10220 or ctae:BGI42_07810 or pca:Pcar_1397 or cdf:CD630_07590

8. 'malic' enzyme, EC 1.1.1.38, 1.1.1.39
   NAD + L-Malate <=> NADH + CO2 + Pyruvate  (cytosol)
   Genes: pdc:CDIF630_01141

9. ATP:pyruvate, water phosphotransferase, EC 2.7.9.2
   H2O + ATP + Pyruvate => Phosphate + AMP + Phosphoenolpyruvate + 3 H+  (cytosol)
   Genes: bsu:BSU35190

Genes: cck:Ccar_10345, asul:DFR86_10350, cdf:CD630_27420, haxi:HAALTHF_35130n, dpi:BN4_11624, aaq:AOC05_04190, ckl:CKL_3322, mett:CIT01_07950, roc:HF520_14930, cdc:CD196_2254, cazo:G3A45_10220, ctae:BGI42_07810, pca:Pcar_1397, cdf:CD630_07590, cdf:CD630_11700, pdc:CDIF630_01141, cdf:CD630_03940, cdc:CD196_3170, efc:EFAU004_01644, cdf:CD630_11340, pdu:PDUR_27595, pdc:CDIF630_03933, bsu:BSU35190

Subsystem: Pyruvate metabolism